A KEGG organism pathway
Organism: Macaca thibetana thibetana (Pere David's macaque) (Eukaryotes > Animals > Mammals > Primates)
Projected from a reference pathway through KEGG orthologs, so not all of it need apply to this organism.

## Reaction sequence 1
1. Ammonia => Carbamoyl phosphate. 2 ATP + Ammonia + CO2 + H2O <=> 2 ADP + Orthophosphate + Carbamoyl phosphate (R00149, EC 6.3.4.16). Catalysed by carbamoyl-phosphate synthase (ammonia): CPS1 (126932526).
2. Carbamoyl phosphate + L-Ornithine => L-Citrulline. Carbamoyl phosphate + L-Ornithine <=> Orthophosphate + L-Citrulline (R01398, EC 2.1.3.3). Catalysed by ornithine carbamoyltransferase: OTC (126946362).
3. L-Citrulline + L-Aspartate => N-(L-Arginino)succinate. ATP + L-Citrulline + L-Aspartate <=> AMP + Diphosphate + N-(L-Arginino)succinate (R01954, EC 6.3.4.5). Catalysed by argininosuccinate synthase: ASS1 (126936996), 126937465.
4. N-(L-Arginino)succinate => L-Arginine + Fumarate. N-(L-Arginino)succinate <=> Fumarate + L-Arginine (R01086, EC 4.3.2.1). Catalysed by argininosuccinate lyase: ASL (126950298).
5. L-Arginine => L-Ornithine + Urea. L-Arginine + H2O <=> L-Ornithine + Urea (R00551, EC 3.5.3.1). Catalysed by arginase: ARG1 (126952049), ARG2 (126958652).

## Reaction sequence 2 (genes listed for only part of it)
1. Glycerone phosphate <=> D-Glyceraldehyde 3-phosphate. Reaction R01015. No gene is listed for this step.
2. D-Glyceraldehyde 3-phosphate <=> 3-Phospho-D-glyceroyl phosphate. D-Glyceraldehyde 3-phosphate + Orthophosphate + NAD+ <=> 3-Phospho-D-glyceroyl phosphate + NADH + H+ (R01061, EC 1.2.1.12). Catalysed by glyceraldehyde 3-phosphate dehydrogenase (phosphorylating): GAPDH (126930446), 126932591.
3. 3-Phospho-D-glyceroyl phosphate <=> 3-Phospho-D-glycerate. ATP + 3-Phospho-D-glycerate <=> ADP + 3-Phospho-D-glyceroyl phosphate (R01512, EC 2.7.2.3). Catalysed by phosphoglycerate kinase: PGK1 (126946244).
4. 3-Phospho-D-glycerate <=> 2-Phospho-D-glycerate. 2-Phospho-D-glycerate <=> 3-Phospho-D-glycerate (R01518, EC 5.4.2.11). Catalysed by 2,3-bisphosphoglycerate-dependent phosphoglycerate mutase: 126932703, 126938093, 126944249, PGAM2 (126950176), PGAM1 (126962091), 126963856.
5. 2-Phospho-D-glycerate <=> Phosphoenolpyruvate. 2-Phospho-D-glycerate <=> Phosphoenolpyruvate + H2O (R00658, EC 4.2.1.11). Catalysed by enolase 1/2/3: ENO2 (126930444), ENO3 (126939716), 126951462, ENO1 (126953222); enolase 4: ENO4 (126962666).
6. Phosphoenolpyruvate => Pyruvate. ATP + Pyruvate <=> ADP + Phosphoenolpyruvate (R00200, EC 2.7.1.40). Catalysed by pyruvate kinase: 126932236, PKM (126958146); pyruvate kinase isozymes R/L: PKLR (126933640).

## Reaction sequence 3
1. D-Fructose 6-phosphate + D-Glyceraldehyde 3-phosphate <=> D-Erythrose 4-phosphate + D-Xylulose 5-phosphate (R01067, EC 2.2.1.1). Catalysed by transketolase: TKTL1 (126945459), TKT (126948785), TKTL2 (126955348).
2. D-Erythrose 4-phosphate + D-Fructose 6-phosphate <=> Sedoheptulose 7-phosphate + D-Glyceraldehyde 3-phosphate. Sedoheptulose 7-phosphate + D-Glyceraldehyde 3-phosphate <=> D-Erythrose 4-phosphate + D-Fructose 6-phosphate (R08575, EC 2.2.1.2). Catalysed by transaldolase: TALDO1 (126935843).
3. Sedoheptulose 7-phosphate + D-Glyceraldehyde 3-phosphate <=> D-Ribose 5-phosphate + D-Xylulose 5-phosphate (R01641, EC 2.2.1.1). Catalysed by transketolase: TKTL1, TKT, TKTL2.
4. D-Xylulose 5-phosphate <=> D-Ribulose 5-phosphate. D-Ribulose 5-phosphate <=> D-Xylulose 5-phosphate (R01529, EC 5.1.3.1). Catalysed by ribulose-phosphate 3-epimerase: RPE (126932522).
5. D-Ribulose 5-phosphate <=> D-Ribose 5-phosphate. D-Ribose 5-phosphate <=> D-Ribulose 5-phosphate (R01056, EC 5.3.1.6). Catalysed by ribose 5-phosphate isomerase A: RPIA (126934439).

## Reaction sequence 4
1. Oxaloacetate + Acetyl-CoA => Citrate. Citrate + CoA <=> Acetyl-CoA + H2O + Oxaloacetate (R00351, EC 2.3.3.1). Catalysed by citrate synthase: CS (126931213).
2. Citrate => Isocitrate. Citrate <=> cis-Aconitate + H2O (R01325, EC 4.2.1.3). Catalysed by aconitate hydratase: ACO1 (126937385), ACO2 (126963576). Then: Isocitrate <=> cis-Aconitate + H2O (R01900, EC 4.2.1.3). Catalysed by aconitate hydratase: ACO1, ACO2. Alternatively: Citrate <=> Isocitrate (R01324, EC 4.2.1.3). Catalysed by aconitate hydratase: ACO1, ACO2.
3. Isocitrate => 2-Oxoglutarate. Isocitrate + NADP+ <=> Oxalosuccinate + NADPH + H+ (R01899, EC 1.1.1.42). Catalysed by isocitrate dehydrogenase: IDH1 (126933092), IDH2 (126958914). Then: Oxalosuccinate <=> 2-Oxoglutarate + CO2 (R00268, EC 1.1.1.42). Catalysed by isocitrate dehydrogenase: IDH1, IDH2. Alternatively: Isocitrate + NADP+ <=> 2-Oxoglutarate + CO2 + NADPH + H+ (R00267, EC 1.1.1.42). Catalysed by isocitrate dehydrogenase: IDH1, IDH2. Alternatively: Isocitrate + NAD+ <=> 2-Oxoglutarate + CO2 + NADH + H+ (R00709, EC 1.1.1.41). Catalysed by isocitrate dehydrogenase (NAD+): IDH3A (126960056).

## Reaction sequence 5
1. 3-Phospho-D-glycerate <=> 3-Phosphonooxypyruvate. 3-Phospho-D-glycerate + NAD+ <=> 3-Phosphonooxypyruvate + NADH + H+ (R01513, EC 1.1.1.95). Catalysed by D-3-phosphoglycerate dehydrogenase / 2-oxoglutarate reductase: PHGDH (126930998).
2. 3-Phosphonooxypyruvate <=> O-Phospho-L-serine. O-Phospho-L-serine + 2-Oxoglutarate <=> 3-Phosphonooxypyruvate + L-Glutamate (R04173, EC 2.6.1.52). Catalysed by phosphoserine aminotransferase: PSAT1 (126937576).
3. O-Phospho-L-serine => L-Serine. O-Phospho-L-serine + H2O <=> L-Serine + Orthophosphate (R00582, EC 3.1.3.3). Catalysed by phosphoserine phosphatase: PSPH (126950243), 126950898.

## Reaction sequence 6
1. L-Glutamate => L-Glutamyl 5-phosphate. ATP + L-Glutamate <=> ADP + L-Glutamyl 5-phosphate (R00239, EC 2.7.2.11). Catalysed by delta-1-pyrroline-5-carboxylate synthetase: ALDH18A1 (126962072).
2. L-Glutamyl 5-phosphate => L-Glutamate 5-semialdehyde. L-Glutamate 5-semialdehyde + Orthophosphate + NADP+ <=> L-Glutamyl 5-phosphate + NADPH + H+ (R03313, EC 1.2.1.41). Catalysed by delta-1-pyrroline-5-carboxylate synthetase: ALDH18A1.
3. L-Glutamate 5-semialdehyde => (S)-1-Pyrroline-5-carboxylate. L-Glutamate 5-semialdehyde <=> (S)-1-Pyrroline-5-carboxylate + H2O (R03314). Non-enzymatic.
4. (S)-1-Pyrroline-5-carboxylate => L-Proline. L-Proline + NADP+ <=> (S)-1-Pyrroline-5-carboxylate + NADPH + H+ (R01251, EC 1.5.1.2). Catalysed by pyrroline-5-carboxylate reductase: PYCR2 (126937232), PYCR1 (126939113), 126956241, PYCR3 (126960990).

## Reaction sequence 7
1. L-Serine + L-Homocysteine => L-Cystathionine. L-Serine + L-Homocysteine <=> L-Cystathionine + H2O (R01290, EC 4.2.1.22). Catalysed by cystathionine beta-synthase: CBS (126950623).
2. L-Cystathionine => L-Cysteine. L-Cystathionine + H2O <=> L-Cysteine + Ammonia + 2-Oxobutanoate (R01001, EC 4.4.1.1). Catalysed by cystathionine gamma-lyase: CTH (126962981).

## Further reactions
* 3-Methyl-2-oxobutanoic acid <=> L-Valine. L-Valine + 2-Oxoglutarate <=> 3-Methyl-2-oxobutanoic acid + L-Glutamate (R01214, EC 2.6.1.42). Catalysed by branched-chain amino acid aminotransferase: BCAT1 (126930061), BCAT2 (126943581).
* (S)-3-Methyl-2-oxopentanoic acid <=> L-Isoleucine. L-Isoleucine + 2-Oxoglutarate <=> (S)-3-Methyl-2-oxopentanoic acid + L-Glutamate (R02199, EC 2.6.1.42). Catalysed by branched-chain amino acid aminotransferase: BCAT1, BCAT2.
* L-Homocysteine => L-Methionine. 5-Methyltetrahydrofolate + L-Homocysteine <=> Tetrahydrofolate + L-Methionine (R00946, EC 2.1.1.13). Catalysed by 5-methyltetrahydrofolate--homocysteine methyltransferase: MTR (126942723).
* L-Glutamate => N-Acetyl-L-glutamate. Acetyl-CoA + L-Glutamate <=> CoA + N-Acetyl-L-glutamate (R00259, EC 2.3.1.1). Catalysed by N-acetylglutamate synthase: NAGS (126938679).
* L-Threonine => 2-Oxobutanoate. L-Threonine <=> 2-Oxobutanoate + Ammonia (R00996, EC 4.3.1.19). Catalysed by L-serine/L-threonine ammonia-lyase: SDSL (126931488), SDS (126931491).
* L-Methionine => S-Adenosyl-L-methionine. Orthophosphate + Diphosphate + S-Adenosyl-L-methionine <=> ATP + L-Methionine + H2O (R00177, EC 2.5.1.6). Catalysed by S-adenosylmethionine synthetase: MAT2A (126933406), MAT2B (126955939), 126957599, MAT1A (126962440).
* N-Acetylornithine => L-Ornithine. N-Acetylornithine + H2O <=> Acetate + L-Ornithine (R00669, EC 3.5.1.14). Catalysed by aminoacylase: 126948694, 126948695.
* D-Fructose 6-phosphate <=> D-Fructose 1,6-bisphosphate. ATP + D-Fructose 6-phosphate <=> ADP + D-Fructose 1,6-bisphosphate (R00756, EC 2.7.1.11). Catalysed by 6-phosphofructokinase 1: PFKM (126930155), PFKL (126950618), PFKP (126963270).
* D-Fructose 1,6-bisphosphate <=> D-Glyceraldehyde 3-phosphate. D-Fructose 1,6-bisphosphate <=> Glycerone phosphate + D-Glyceraldehyde 3-phosphate (R01068, EC 4.1.2.13). Catalysed by fructose-bisphosphate aldolase, class I: ALDOB (126937778), ALDOC (126938727), ALDOA (126944453), 126946252, 126948769.
* Phenylpyruvate => L-Phenylalanine. L-Phenylalanine + 2-Oxoglutarate <=> Phenylpyruvate + L-Glutamate (R00694, EC 2.6.1.1). Catalysed by aspartate aminotransferase, cytoplasmic: GOT1L1 (126961207), GOT1 (126963395); aspartate aminotransferase, mitochondrial: GOT2 (126944962).
* 3-(4-Hydroxyphenyl)pyruvate => L-Tyrosine. L-Tyrosine + 2-Oxoglutarate <=> 3-(4-Hydroxyphenyl)pyruvate + L-Glutamate (R00734, EC 2.6.1.1). Catalysed by aspartate aminotransferase, cytoplasmic: GOT1L1, GOT1; aspartate aminotransferase, mitochondrial: GOT2.
* D-Ribose 5-phosphate => 5-Phospho-alpha-D-ribose 1-diphosphate. ATP + D-Ribose 5-phosphate <=> AMP + 5-Phospho-alpha-D-ribose 1-diphosphate (R01049, EC 2.7.6.1). Catalysed by ribose-phosphate pyrophosphokinase: PRPS2 (126946669), PRPS1 (126946680), PRPS1L1 (126950005).
* Pyruvate => Oxaloacetate. ATP + Pyruvate + HCO3- <=> ADP + Orthophosphate + Oxaloacetate (R00344, EC 6.4.1.1). Catalysed by pyruvate carboxylase: PC (126935327).
* L-Aspartate <=> Oxaloacetate. L-Aspartate + 2-Oxoglutarate <=> Oxaloacetate + L-Glutamate (R00355, EC 2.6.1.1). Catalysed by aspartate aminotransferase, cytoplasmic: GOT1L1, GOT1; aspartate aminotransferase, mitochondrial: GOT2.
* L-Aspartate => L-Asparagine. ATP + L-Aspartate + L-Glutamine + H2O <=> AMP + Diphosphate + L-Asparagine + L-Glutamate (R00578, EC 6.3.5.4). Catalysed by asparagine synthase (glutamine-hydrolysing): ASNS (126949950).
* L-Glutamate => L-Glutamine. ATP + L-Glutamate + Ammonia <=> ADP + Orthophosphate + L-Glutamine (R00253, EC 6.3.1.2). Catalysed by glutamine synthetase: GLUL (126940476).
* Glycine <=> L-Serine. 5,10-Methylenetetrahydrofolate + Glycine + H2O <=> Tetrahydrofolate + L-Serine (R00945, EC 2.1.2.1). Catalysed by glycine hydroxymethyltransferase: SHMT2 (126930381), SHMT1 (126939038), 126949019.
* L-Serine => Pyruvate. L-Serine <=> Pyruvate + Ammonia (R00220, EC 4.3.1.17, 4.3.1.19). Catalysed by L-serine/L-threonine ammonia-lyase: SDSL, SDS.
* 2-Oxoglutarate <=> L-Glutamate. L-Alanine + 2-Oxoglutarate <=> Pyruvate + L-Glutamate (R00258, EC 2.6.1.2). Catalysed by alanine transaminase: GPT2 (126944164), GPT (126960968).
* (S)-1-Pyrroline-5-carboxylate => L-Proline. L-Proline + NAD+ <=> (S)-1-Pyrroline-5-carboxylate + NADH + H+ (R01248, EC 1.5.1.2). Catalysed by pyrroline-5-carboxylate reductase: PYCR2, PYCR1, 126956241, PYCR3.
* L-Phenylalanine => L-Tyrosine. Tetrahydrobiopterin + L-Phenylalanine + Oxygen <=> Dihydrobiopterin + L-Tyrosine + H2O (R01795, EC 1.14.16.1). Catalysed by phenylalanine-4-hydroxylase: PAH (126931769).
* L-Leucine <=> 4-Methyl-2-oxopentanoate. L-Leucine + 2-Oxoglutarate <=> 4-Methyl-2-oxopentanoate + L-Glutamate (R01090, EC 2.6.1.42). Catalysed by branched-chain amino acid aminotransferase: BCAT1, BCAT2.

The pathway described above: Biosynthesis of amino acids - Macaca thibetana thibetana (Pere David's macaque)
KEGG pathway mthb01230
Class: Pathway map

This map presents a modular architecture of the biosynthesis pathways of twenty amino acids, which may be viewed as consisting of the core part and its extensions. The core part is the KEGG module for conversion of three-carbon compounds from glyceraldehyde-3P to pyruvate, together with the pathways around serine and glycine. This KEGG module is the most conserved one in the KEGG MODULE database and is found in almost all the completely sequenced genomes. The extensions are the pathways containing the reaction modules RM001, RM033, RM032, and RM002 for biosynthesis of branched-chain amino acids (left) and basic amino acids (bottom), and the pathways for biosynthesis of histidine and aromatic amino acids (top right). It is interesting to note that the so-called essential amino acids that cannot be synthesized in human and other organisms generally appear in these extensions. Furthermore, the bottom extension of basic amino acids appears to be most divergent containing multiple pathways for lysine biosynthesis and multiple gene sets for arginine biosynthesis.

## Modules complete in this genome
* Serine biosynthesis, glycerate-3P => serine (M00020)
* Urea cycle (M00029)
* Cysteine biosynthesis, homocysteine + serine => cysteine (M00338)
* Citrate cycle, first carbon oxidation, oxaloacetate => 2-oxoglutarate (M00010)
* Glycolysis, core module involving three-carbon compounds (M00002)
* PRPP biosynthesis, ribose-5P => PRPP (M00005)
* Pentose phosphate pathway, non-oxidative phase, fructose-6P => ribose-5P (M00007)
* Proline biosynthesis, glutamate => proline (M00015)
* Arginine biosynthesis, ornithine => arginine (M00844)
